Pathway: Pentose phosphate pathway - Helicobacter pylori 2018
KEGG pathway hpw00030
Organism: Helicobacter pylori 2018 (Prokaryotes > Bacteria > Campylobacterota > Helicobacter)
Genes are placed on KEGG's reference pathway by orthology. The organism may not use every step.
Class: Metabolism > Carbohydrate metabolism

The pentose phosphate pathway is a process of glucose turnover that produces NADPH as reducing equivalents and pentoses as essential parts of nucleotides. There are two different phases in the pathway. One is irreversible oxidative phase in which glucose-6P is converted to ribulose-5P by oxidative decarboxylation, and NADPH is generated. The other is reversible non-oxidative phase in which phosphorylated sugars are interconverted to generate xylulose-5P, ribulose-5P, and ribose-5P. Phosphoribosyl pyrophosphate (PRPP) formed from ribose-5P is an activated compound used in the biosynthesis of histidine and purine/pyrimidine nucleotides. This pathway map also shows the Entner-Doudoroff pathway where 6-P-gluconate is dehydrated and then cleaved into pyruvate and glyceraldehyde-3P.

[Pentose phosphate pathway, non-oxidative phase, fructose-6P => ribose-5P (module M00007, complete in this genome)]
1. D-Fructose 6-phosphate + D-Glyceraldehyde 3-phosphate <=> D-Erythrose 4-phosphate + D-Xylulose 5-phosphate (R01067, EC 2.2.1.1). Catalysed by transketolase: tktA (hp2018_0365).
2. D-Erythrose 4-phosphate + D-Fructose 6-phosphate <=> Sedoheptulose 7-phosphate + D-Glyceraldehyde 3-phosphate. Sedoheptulose 7-phosphate + D-Glyceraldehyde 3-phosphate <=> D-Erythrose 4-phosphate + D-Fructose 6-phosphate (R08575, EC 2.2.1.2). Catalysed by transaldolase: tal (hp2018_1431).
3. Sedoheptulose 7-phosphate + D-Glyceraldehyde 3-phosphate <=> D-Ribose 5-phosphate + D-Xylulose 5-phosphate (R01641, EC 2.2.1.1). Catalysed by transketolase: tktA.
4. D-Xylulose 5-phosphate <=> D-Ribulose 5-phosphate. D-Ribulose 5-phosphate <=> D-Xylulose 5-phosphate (R01529, EC 5.1.3.1). Catalysed by ribulose-phosphate 3-epimerase: rpe (hp2018_1487).
5. D-Ribulose 5-phosphate <=> D-Ribose 5-phosphate. D-Ribose 5-phosphate <=> D-Ribulose 5-phosphate (R01056, EC 5.3.1.6). Catalysed by ribose 5-phosphate isomerase B: hp2018_0563.

[Entner-Doudoroff pathway, glucose-6P => glyceraldehyde-3P + pyruvate (module M00008, complete in this genome)]
1. beta-D-Glucose 6-phosphate => D-Glucono-1,5-lactone 6-phosphate. beta-D-Glucose 6-phosphate + NADP+ <=> D-Glucono-1,5-lactone 6-phosphate + NADPH + H+ (R02736, EC 1.1.1.363, 1.1.1.49). Catalysed by glucose-6-phosphate 1-dehydrogenase: hp2018_1056.
2. D-Glucono-1,5-lactone 6-phosphate => 6-Phospho-D-gluconate. D-Glucono-1,5-lactone 6-phosphate + H2O <=> 6-Phospho-D-gluconate (R02035, EC 3.1.1.31). Catalysed by 6-phosphogluconolactonase: hp2018_1057.
3. 6-Phospho-D-gluconate => 2-Dehydro-3-deoxy-6-phospho-D-gluconate. 6-Phospho-D-gluconate <=> 2-Dehydro-3-deoxy-6-phospho-D-gluconate + H2O (R02036, EC 4.2.1.12). Catalysed by phosphogluconate dehydratase: hp2018_1055.
4. 2-Dehydro-3-deoxy-6-phospho-D-gluconate <=> D-Glyceraldehyde 3-phosphate + Pyruvate (R05605, EC 4.1.2.14). Catalysed by 2-dehydro-3-deoxyphosphogluconate aldolase / (4S)-4-hydroxy-2-oxoglutarate aldolase: hp2018_1054.

[Pentose phosphate pathway (Pentose phosphate cycle) (module M00004, partly present)]
1. beta-D-Glucose 6-phosphate => D-Glucono-1,5-lactone 6-phosphate. Reaction R02736 (hp2018_1056), as in step 1 of module M00008. Alternatively: beta-D-Glucose 6-phosphate + NAD+ <=> D-Glucono-1,5-lactone 6-phosphate + NADH + H+ (R10907, EC 1.1.1.363). Catalysed by glucose-6-phosphate 1-dehydrogenase: hp2018_1056.
2. D-Glucono-1,5-lactone 6-phosphate => 6-Phospho-D-gluconate. Reaction R02035 (hp2018_1057), as in step 2 of module M00008.
3. 6-Phospho-D-gluconate => D-Ribulose 5-phosphate. Reaction R01528 or R10221. No gene is listed for this step.
4. D-Ribulose 5-phosphate <=> D-Xylulose 5-phosphate. Reaction R01529 (rpe), as in step 4 of module M00007.
5. From the product of step 3: D-Ribulose 5-phosphate <=> D-Ribose 5-phosphate. Reaction R01056 (hp2018_0563), as in step 5 of module M00007.
6. D-Ribose 5-phosphate + D-Xylulose 5-phosphate <=> Sedoheptulose 7-phosphate + D-Glyceraldehyde 3-phosphate. Reaction R01641 (tktA), as in step 3 of module M00007.
7. Sedoheptulose 7-phosphate + D-Glyceraldehyde 3-phosphate <=> D-Erythrose 4-phosphate + D-Fructose 6-phosphate. Reaction R08575 (tal), as in step 2 of module M00007.
8. D-Erythrose 4-phosphate + D-Xylulose 5-phosphate <=> D-Fructose 6-phosphate + D-Glyceraldehyde 3-phosphate. Reaction R01067 (tktA), as in step 1 of module M00007.
9. D-Fructose 6-phosphate <=> alpha-D-Glucose 6-phosphate. alpha-D-Glucose 6-phosphate <=> D-Fructose 6-phosphate (R13199, EC 5.3.1.9). Catalysed by glucose-6-phosphate isomerase: pgi (hp2018_1124).
10. alpha-D-Glucose 6-phosphate <=> beta-D-Glucose 6-phosphate (R02739, EC 5.3.1.9). Catalysed by glucose-6-phosphate isomerase: pgi.

[Further reactions]
* D-Fructose 1,6-bisphosphate <=> D-Glyceraldehyde 3-phosphate. D-Fructose 1,6-bisphosphate <=> Glycerone phosphate + D-Glyceraldehyde 3-phosphate (R01068, EC 4.1.2.13). Catalysed by fructose-bisphosphate aldolase, class II: hp2018_0183.
* D-Ribose 5-phosphate <=> 5-Phospho-alpha-D-ribose 1-diphosphate. ATP + D-Ribose 5-phosphate <=> AMP + 5-Phospho-alpha-D-ribose 1-diphosphate (R01049, EC 2.7.6.1). Catalysed by ribose-phosphate pyrophosphokinase: prsA (hp2018_0725).
* D-Fructose 1,6-bisphosphate => D-Fructose 6-phosphate. D-Fructose 1,6-bisphosphate + H2O <=> D-Fructose 6-phosphate + Orthophosphate (R00762, EC 3.1.3.11). Catalysed by fructose-1,6-bisphosphatase I: fbp (hp2018_1488).
* alpha-D-Glucose 6-phosphate <=> beta-D-Fructose 6-phosphate (R02740, EC 5.3.1.9). Catalysed by glucose-6-phosphate isomerase: pgi.
* alpha-D-Ribose 1-phosphate <=> D-Ribose 5-phosphate (R01057, EC 5.4.2.2, 5.4.2.7). Catalysed by phosphopentomutase: hp2018_1139; phosphomannomutase / phosphoglucomutase: hp2018_1238.
* 2-Deoxy-D-ribose 1-phosphate <=> 2-Deoxy-D-ribose 5-phosphate (R02749, EC 5.4.2.7). Catalysed by phosphopentomutase: hp2018_1139.

[Compounds on the reference map, across all species]
Pyruvate; D-Glucose; D-Fructose 6-phosphate; D-Ribose 5-phosphate; D-Glyceraldehyde 3-phosphate; 5-Phospho-alpha-D-ribose 1-diphosphate; D-Ribose; 3-Phospho-D-glycerate; D-Glucono-1,5-lactone; D-Ribulose 5-phosphate; 2-Dehydro-3-deoxy-D-gluconate; beta-D-Glucose; D-Xylulose 5-phosphate; D-Gluconic acid; D-Glycerate; D-Erythrose 4-phosphate; 6-Phospho-D-gluconate; D-Fructose 1,6-bisphosphate; D-Glyceraldehyde; alpha-D-Ribose 1-phosphate; 2-Phospho-D-glycerate; alpha-D-Glucose 6-phosphate; 2-Deoxy-D-ribose 1-phosphate; 2-Deoxy-D-ribose 5-phosphate; D-Ribose 1,5-bisphosphate; beta-D-Glucose 6-phosphate; D-Ribulose 1,5-bisphosphate; 6-Phospho-2-dehydro-D-gluconate; D-Glucono-1,5-lactone 6-phosphate; Deoxyribose; Sedoheptulose; 2-Amino-2-deoxy-D-gluconate; 2-Dehydro-3-deoxy-6-phospho-D-gluconate; Sedoheptulose 7-phosphate; D-arabino-Hex-3-ulose 6-phosphate; 2-Keto-D-gluconic acid; D-Glucosaminate-6-phosphate

[Modules complete in this genome]
* PRPP biosynthesis, ribose-5P => PRPP (M00005)
* Pentose phosphate pathway, non-oxidative phase, fructose-6P => ribose-5P (M00007)
* Entner-Doudoroff pathway, glucose-6P => glyceraldehyde-3P + pyruvate (M00008)

[Related pathways]
* Glycolysis / Gluconeogenesis; Pentose and glucuronate interconversions; Galactose metabolism; Purine metabolism; Pyrimidine metabolism; Glyoxylate and dicarboxylate metabolism; Vitamin B6 metabolism
